BPE_RA7 (Devlin-Moyer/macaw): L-arginine biosynthesis II (acetyl cycle)
Organism: an organism or community that the file does not name
6 reactions and 8 genes.

- 2-oxoglutarate + N-acetyl-L-ornithine <=> N-acetyl-L-glutamate 5-semialdehyde + L-glutamate in the system. N-acetylornithine aminotransferase;acetylornithine transaminase (EC 2.6.1.11), encoded by BP0451 or BP3539.
- acetyl-CoA + L-glutamate <=> N-acetyl-L-glutamate + CoA + H+ in the system. acetylglutamate synthase;L-glutamate N-acetyltransferase;N-acetylglutamate synthase (EC 2.3.1.1), encoded by BP2335.
- 2 ATP + L-glutamine + hydrogencarbonate + H2O => 2 ADP + carbamoyl phosphate + L-glutamate + 2 H+ + phosphate in the system. carbamoyl phosphate synthase;carbamoyl-phosphate synthetase;glutamine-dependent carbamoyl-phosphate synthase;carbamoyl-phosphate synthase (glutamine-hydrolysing);carbamoyl phosphate synthetase (EC 6.3.5.5), encoded by BP1452 or BP1453.
- carbamoyl phosphate + L-ornithine <=> L-citrulline + H+ + phosphate in the system. ornithine carbamoyltransferase;ornithine carbamoyltransferase, catabolic;L-ornithine carbamoyltransferase (EC 2.1.3.3), encoded by BP3538.
- ATP + L-aspartate + L-citrulline => AMP + L-arginino-succinate + diphosphate + H+ in the system. argininosuccinate synthase;arginosuccinate synthetase (EC 6.3.4.5), encoded by BP3537.
- L-arginino-succinate <=> L-arginine + fumarate in the system. argininosuccinate lyase;argininosuccinase (EC 4.3.2.1), encoded by BP2702.